Cardiolipin Biosynthesis CL(11:0/13:0/i-16:0/25:0) (SMP0608474)

Organism: Rattus norvegicus
Category: Metabolite Pathway / Metabolic
Propagated by homology from SMP0183846

Summary:
Cardiolipin (CL) is an important component of the inner mitochondrial membrane where it constitutes about 20% of the total lipid composition. It is essential for the optimal function of numerous enzymes that are involved in mitochondrial energy metabolism (Wikipedia). Cardiolipin biosynthesis occurs mainly in the mitochondria, but there also exists an alternative synthesis route for CDP-diacylglycerol that takes place in the endoplasmic reticulum. This second route may supplement this pathway. All membrane-localized enzymes are coloured dark green in the image. First, dihydroxyacetone phosphate (or glycerone phosphate) from glycolysis is used by the cytosolic enzyme glycerol-3-phosphate dehydrogenase [NAD(+)] to synthesize sn-glycerol 3-phosphate. Second, the mitochondrial outer membrane enzyme glycerol-3-phosphate acyltransferase esterifies an acyl-group to the sn-1 position of sn-glycerol 3-phosphate to form 1-acyl-sn-glycerol 3-phosphate (lysophosphatidic acid or LPA). Third, the enzyme 1-acyl-sn-glycerol-3-phosphate acyltransferase converts LPA into phosphatidic acid (PA or 1,2-diacyl-sn-glycerol 3-phosphate) by esterifying an acyl-group to the sn-2 position of the glycerol backbone. PA is then transferred to the inner mitochondrial membrane to continue cardiolipin synthesis. Fourth, magnesium-dependent phosphatidate cytidylyltransferase catalyzes the conversion of PA into CDP-diacylglycerol. Fifth, CDP-diacylglycerol--glycerol-3-phosphate 3-phosphatidyltransferase synthesizes phosphatidylglycerophosphate (PGP). Sixth, phosphatidylglycerophosphatase and protein-tyrosine phosphatase dephosphorylates PGP to form phosphatidylglycerol (PG). Last, cardiolipin synthase catalyzes the synthesis of cardiolipin by transferring a phosphatidyl group from a second CDP-diacylglycerol to PG. It requires a divalent metal cation cofactor.

References:
PMID 15057822, PMID 22673903, PMID 15489334, PMID 15632090